888817.3 (emmamglass/ProbioticsAndWomensHealth): Glucosinolate biosynthesis
Organism: Streptococcus sanguinis SK405
6 reactions and 1 gene.
The model file names no subsystems; reactions are grouped by the subsystem or pathway that their identifiers have in BiGG, VMH, KEGG or MetaCyc, so a group may be only a fragment of its pathway.
Identifiers like ssa:SSA_0980 are KEGG genes, often of other species, which seem to stand in for this genome's matching genes.

reaction | equation | compartment | EC | gene rule | PMID
rxn13975_c: 2-(2'-methylthio)ethylmalate hydroxymutase | 2-(2'-Methylthio)ethylmalate <-> 3-(2'-Methylthio)ethylmalate | cytosol | 5.4.4.- | ssa:SSA_0980 | -
rxn14156_c: 2-(3'-methylthio)heptylmalate hydroxymutase | 2-(7'-Methylthio)heptylmalate <-> 3-(7'-Methylthio)heptylmalate | cytosol | 5.4.4.- | ssa:SSA_0980 | -
rxn14059_c: 2-(3'-methylthio)butylmalate hydroxymutase | 2-(4'-Methylthio)butylmalate <-> 3-(4'-Methylthio)butylmalate | cytosol | 5.4.4.- | ssa:SSA_0980 | -
rxn14278_c: 2-(3'-methylthio)pentylmalate hydroxymutase | 2-(5'-Methylthio)pentylmalate <-> 3-(5'-Methylthio)pentylmalate | cytosol | 5.4.4.- | ssa:SSA_0980 | -
rxn13995_c: 2-(3'-methylthio)hexylmalate hydroxymutase | 2-(6'-Methylthio)hexylmalate <-> 3-(6'-Methylthio)hexylmalate | cytosol | 5.4.4.- | ssa:SSA_0980 | -
rxn14248_c: 2-(3'-methylthio)propylmalate hydroxymutase | 2-(3'-Methylthio)propylmalate <-> 3-(3'-Methylthio)propylmalate | cytosol | 5.4.4.- | ssa:SSA_0980 | -